AGORA2 Staphylococcus aureus subsp aureus MRSA131: ROS detoxification
Organism: Staphylococcus aureus subsp aureus MRSA131
3 reactions and 8 genes.

reaction | equation | compartment | EC | gene rule | PMID
Superoxide Dismutase | 2 proton + 2 superoxide => Hydrogen peroxide + O2 | cytosol | 1.15.1.1 | (HMPREF9528_RS09685 or HMPREF9528_RS14625) or (HMPREF9528_RS09685 or HMPREF9528_RS14625) | -
hydrogen peroxide reductase (thioredoxin) | Hydrogen peroxide + Reduced thioredoxin => 2 Water + Oxidized thioredoxin | cytosol | 1.11.1.7 | HMPREF9528_RS16810 or HMPREF9528_RS11735 or HMPREF9528_RS08395 or HMPREF9528_RS07160 or HMPREF9528_RS13840 | -
Hydrogen-Peroxide:Hydrogen-Peroxide Oxidoreductase Ec:1.11.1.6 | 2 Hydrogen peroxide => 2 Water + O2 | cytosol | 1.11.1.6 | HMPREF9528_RS06185 | -